Metabolic pathways - Xiphias gladius (swordfish) (part 4 of 14)
KEGG pathway xgl01100
Organism: Xiphias gladius (swordfish) (Eukaryotes > Animals > Fishes > other Teleostei)
Projected from a reference pathway through KEGG orthologs, so not all of it need apply to this organism.

[Steroid hormone biosynthesis, cholesterol => pregnenolone => progesterone (module M00107, complete in this genome)]
(2) 20alpha-Hydroxycholesterol <=> 20alpha,22beta-Dihydroxycholesterol. 20alpha-Hydroxycholesterol + Oxygen + 2 Reduced adrenal ferredoxin + 2 H+ <=> 20alpha,22beta-Dihydroxycholesterol + H2O + 2 Oxidized adrenal ferredoxin (R04854, EC 1.14.15.6). Catalysed by cholesterol monooxygenase (side-chain-cleaving): 120793299.
(3) From the substrate of step 1: Cholesterol <=> 22(R)-Hydroxycholesterol. Cholesterol + Oxygen + 2 Reduced adrenal ferredoxin + 2 H+ <=> 22(R)-Hydroxycholesterol + H2O + 2 Oxidized adrenal ferredoxin (R02723, EC 1.14.15.6). Catalysed by cholesterol monooxygenase (side-chain-cleaving): 120793299.
(4) 22(R)-Hydroxycholesterol <=> 20alpha,22beta-Dihydroxycholesterol. 22(R)-Hydroxycholesterol + Oxygen + 2 Reduced adrenal ferredoxin + 2 H+ <=> 20alpha,22beta-Dihydroxycholesterol + H2O + 2 Oxidized adrenal ferredoxin (R04855, EC 1.14.15.6). Catalysed by cholesterol monooxygenase (side-chain-cleaving): 120793299.
(5) 20alpha,22beta-Dihydroxycholesterol <=> Pregnenolone. 20alpha,22beta-Dihydroxycholesterol + Oxygen + 2 Reduced adrenal ferredoxin + 2 H+ <=> 4-Methylpentanal + Pregnenolone + 2 H2O + 2 Oxidized adrenal ferredoxin (R03933, EC 1.14.15.6). Catalysed by cholesterol monooxygenase (side-chain-cleaving): 120793299.
(6) Pregnenolone <=> Progesterone. Pregnenolone + NAD+ <=> Progesterone + NADH + H+ (R02216, EC 1.1.1.145, 5.3.3.1). Catalysed by 3beta-hydroxy-Delta5-steroid dehydrogenase / steroid Delta-isomerase: hsd3b1 (120801969).

[C19/C18-Steroid hormone biosynthesis, pregnenolone => androstenedione => estrone (module M00110, complete in this genome)]
(1) Pregnenolone <=> 17alpha-Hydroxypregnenolone. Pregnenolone + [Reduced NADPH---hemoprotein reductase] + Oxygen <=> 17alpha-Hydroxypregnenolone + [Oxidized NADPH---hemoprotein reductase] + H2O (R03783, EC 1.14.14.19). Catalysed by steroid 17alpha-monooxygenase / 17alpha-hydroxyprogesterone deacetylase: cyp17a1 (120796819), 120797261.
(2) 17alpha-Hydroxypregnenolone <=> Dehydroepiandrosterone. 17alpha-Hydroxypregnenolone + [Reduced NADPH---hemoprotein reductase] + Oxygen <=> Dehydroepiandrosterone + Acetate + [Oxidized NADPH---hemoprotein reductase] + H2O (R08517, EC 1.14.14.32). Catalysed by steroid 17alpha-monooxygenase / 17alpha-hydroxyprogesterone deacetylase: cyp17a1, 120797261.
(3) Dehydroepiandrosterone <=> Androstenedione. Dehydroepiandrosterone + NAD+ <=> Androstenedione + NADH + H+ (R01837, EC 1.1.1.145, 5.3.3.1). Catalysed by 3beta-hydroxy-Delta5-steroid dehydrogenase / steroid Delta-isomerase: hsd3b1.
(4) Androstenedione <=> 19-Hydroxyandrost-4-ene-3,17-dione. Androstenedione + [Reduced NADPH---hemoprotein reductase] + Oxygen <=> 19-Hydroxyandrost-4-ene-3,17-dione + [Oxidized NADPH---hemoprotein reductase] + H2O (R01840, EC 1.14.14.14). Catalysed by aromatase: 120793548, cyp19a1a (120794915).
(5) 19-Hydroxyandrost-4-ene-3,17-dione <=> 19-Oxoandrost-4-ene-3,17-dione. 19-Hydroxyandrost-4-ene-3,17-dione + [Reduced NADPH---hemoprotein reductase] + Oxygen <=> 19-Oxoandrost-4-ene-3,17-dione + [Oxidized NADPH---hemoprotein reductase] + 2 H2O (R04759, EC 1.14.14.14). Catalysed by aromatase: 120793548, cyp19a1a.
(6) 19-Oxoandrost-4-ene-3,17-dione <=> Estrone. 19-Oxoandrost-4-ene-3,17-dione + Oxygen + [Reduced NADPH---hemoprotein reductase] <=> Estrone + Formate + [Oxidized NADPH---hemoprotein reductase] + H2O (R02351, EC 1.14.14.14). Catalysed by aromatase: 120793548, cyp19a1a.

[Pyrimidine degradation, uracil => beta-alanine, thymine => 3-aminoisobutanoate (module M00046, complete in this genome)]
(1) Uracil <=> 5,6-Dihydrouracil. 5,6-Dihydrouracil + NADP+ <=> Uracil + NADPH + H+ (R00978, EC 1.3.1.2). Catalysed by dihydropyrimidine dehydrogenase (NADP+): dpydb (120799301).
(2) 5,6-Dihydrouracil <=> 3-Ureidopropionate. 5,6-Dihydrouracil + H2O <=> 3-Ureidopropionate (R02269, EC 3.5.2.2). Catalysed by dihydropyrimidinase: dpys (120784281).
(3) 3-Ureidopropionate <=> beta-Alanine. 3-Ureidopropionate + H2O <=> beta-Alanine + CO2 + Ammonia (R00905, EC 3.5.1.6). Catalysed by beta-ureidopropionase: upb1 (120805383).
(4) New starting compound: Thymine <=> (R)-5,6-Dihydrothymine. (R)-5,6-Dihydrothymine + NADP+ <=> Thymine + NADPH + H+ (R01415, EC 1.3.1.2). Catalysed by dihydropyrimidine dehydrogenase (NADP+): dpydb.
(5) (R)-5,6-Dihydrothymine <=> (R)-3-Ureidoisobutyrate. (R)-5,6-Dihydrothymine + H2O <=> (R)-3-Ureidoisobutyrate (R03055, EC 3.5.2.2). Catalysed by dihydropyrimidinase: dpys.
(6) (R)-3-Ureidoisobutyrate <=> (R)-3-Amino-2-methylpropanoate. (R)-3-Ureidoisobutyrate + H2O <=> (R)-3-Amino-2-methylpropanoate + CO2 + Ammonia (R04666, EC 3.5.1.6). Catalysed by beta-ureidopropionase: upb1.

[Tyrosine degradation, tyrosine => homogentisate (module M00044, complete in this genome)]
(1) L-Tyrosine <=> 3-(4-Hydroxyphenyl)pyruvate. L-Tyrosine + 2-Oxoglutarate <=> 3-(4-Hydroxyphenyl)pyruvate + L-Glutamate (R00734, EC 2.6.1.1, 2.6.1.5). Catalysed by tyrosine aminotransferase: tat; aspartate aminotransferase, cytoplasmic: got1 (120796870), 120800162, got1l1 (120804963); aspartate aminotransferase, mitochondrial: got2b (120792123). Alternatively: L-Tyrosine + H2O + Oxygen <=> 3-(4-Hydroxyphenyl)pyruvate + Ammonia + Hydrogen peroxide (R00729, EC 1.4.3.2). Catalysed by L-amino-acid oxidase: il4i1 (120792272), 120797257.
(2) 3-(4-Hydroxyphenyl)pyruvate <=> Homogentisate. 3-(4-Hydroxyphenyl)pyruvate + Oxygen <=> Homogentisate + CO2 (R02521, EC 1.13.11.27). Catalysed by 4-hydroxyphenylpyruvate dioxygenase: hpda (120802416), hpdb (120805509).
(3) Homogentisate <=> 4-Maleylacetoacetate. Homogentisate + Oxygen <=> 4-Maleylacetoacetate (R02519, EC 1.13.11.5). Catalysed by homogentisate 1,2-dioxygenase: hgd (120789760).
(4) 4-Maleylacetoacetate <=> 4-Fumarylacetoacetate (R03181, EC 5.2.1.2). Catalysed by maleylacetoacetate isomerase: gstz1 (120795139).
(5) 4-Fumarylacetoacetate <=> Acetoacetate + Fumarate. Acetoacetate + Fumarate <=> 4-Fumarylacetoacetate + H2O (R01364, EC 3.7.1.2). Catalysed by fumarylacetoacetase: fah (120786426).

[Tetrahydrobiopterin biosynthesis, GTP => BH4 (module M00842, complete in this genome)]
(1) GTP <=> Formamidopyrimidine nucleoside triphosphate. GTP + H2O <=> Formamidopyrimidine nucleoside triphosphate (R00428, EC 3.5.4.16). Catalysed by GTP cyclohydrolase IA: gch1 (120790150), 120790714, gch2 (120794550).
(2) Formamidopyrimidine nucleoside triphosphate <=> 2,5-Diaminopyrimidine nucleoside triphosphate. Formamidopyrimidine nucleoside triphosphate + H2O <=> 2,5-Diaminopyrimidine nucleoside triphosphate + Formate (R05046, EC 3.5.4.16). Catalysed by GTP cyclohydrolase IA: gch1, 120790714, gch2.
(3) 2,5-Diaminopyrimidine nucleoside triphosphate <=> 2,5-Diamino-6-(5'-triphosphoryl-3',4'-trihydroxy-2'-oxopentyl)-amino-4-oxopyrimidine (R05048, EC 3.5.4.16). Catalysed by GTP cyclohydrolase IA: gch1, 120790714, gch2.
(4) 2,5-Diamino-6-(5'-triphosphoryl-3',4'-trihydroxy-2'-oxopentyl)-amino-4-oxopyrimidine <=> 7,8-Dihydroneopterin 3'-triphosphate. 7,8-Dihydroneopterin 3'-triphosphate + H2O <=> 2,5-Diamino-6-(5'-triphosphoryl-3',4'-trihydroxy-2'-oxopentyl)-amino-4-oxopyrimidine (R04639, EC 3.5.4.16). Catalysed by GTP cyclohydrolase IA: gch1, 120790714, gch2.
(5) 7,8-Dihydroneopterin 3'-triphosphate <=> 6-Pyruvoyltetrahydropterin. 7,8-Dihydroneopterin 3'-triphosphate <=> 6-Pyruvoyltetrahydropterin + Triphosphate (R04286, EC 4.2.3.12). Catalysed by 6-pyruvoyltetrahydropterin/6-carboxytetrahydropterin synthase: pts (120794497).
(6) 6-Pyruvoyltetrahydropterin <=> Tetrahydrobiopterin. Tetrahydrobiopterin + 2 NADP+ <=> 6-Pyruvoyltetrahydropterin + 2 NADPH + 2 H+ (R08208, EC 1.1.1.153). Catalysed by sepiapterin reductase: spra (120806838).

[Pyrimidine deoxyribonucleotide biosynthesis, UDP => dTTP (module M00938, complete in this genome)]
(1) UDP <=> dUDP. Reaction R02018 (120792386, 120802700, rrm2b, 120788707, 120789441), as in step 7 of module M00053.
(2) dUDP <=> dUTP. Reaction R02331 (120788342, nme3, nme6, nme7, 120794128, nme4, ak9), as in step 8 of module M00053.
(3) dUTP <=> dUMP. dUTP + H2O <=> dUMP + Diphosphate (R02100, EC 3.6.1.23). Catalysed by dUTP diphosphatase: dut (120788058).
(4) dUMP <=> dTMP. dUMP + 5,10-Methylenetetrahydrofolate <=> Dihydrofolate + dTMP (R02101, EC 2.1.1.45). Catalysed by thymidylate synthase: tyms (120790006).
(5) dTMP <=> dTDP. ATP + dTMP <=> ADP + dTDP (R02094, EC 2.7.4.9). Catalysed by dTMP kinase: dtymk (120790952).
(6) dTDP <=> dTTP. ATP + dTDP <=> ADP + dTTP (R02093, EC 2.7.4.6). Catalysed by nucleoside-diphosphate kinase: 120788342, nme3, nme6, nme7, 120794128, nme4; adenylate/nucleoside-diphosphate kinase: ak9.

[C19-Steroid hormone biosynthesis, pregnenolone => testosterone => dihydrotestosterone (module M00976, complete in this genome)]
(1) Pregnenolone <=> 17alpha-Hydroxypregnenolone. Reaction R03783 (cyp17a1, 120797261), as in step 1 of module M00110.
(2) 17alpha-Hydroxypregnenolone <=> Dehydroepiandrosterone. Reaction R08517 (cyp17a1, 120797261), as in step 2 of module M00110.
(3) Dehydroepiandrosterone <=> Androstenedione. Reaction R01837 (hsd3b1), as in step 3 of module M00110.
(4) Androstenedione <=> Testosterone. Testosterone + NAD+ <=> Androstenedione + NADH + H+ (R01836, EC 1.1.1.239). Catalysed by 17beta-estradiol 17-dehydrogenase / 3alpha(17beta)-hydroxysteroid dehydrogenase (NAD+) / 3-oxoacyl-[acyl-carrier protein] reductase alpha subunit: hsd17b8 (120786769). Alternatively: Testosterone + NADP+ <=> Androstenedione + NADPH + H+ (R01838, EC 1.1.1.64). Catalysed by testosterone 17beta-dehydrogenase (NADP+): hsd17b3 (120804874).
(5) Testosterone <=> Dihydrotestosterone. Dihydrotestosterone + NADP+ <=> Testosterone + NADPH + H+ (R02497, EC 1.3.1.22). Catalysed by 3-oxo-5-alpha-steroid 4-dehydrogenase 1: srd5a1 (120786960); 3-oxo-5-alpha-steroid 4-dehydrogenase 2: srd5a2b (120796306), srd5a2a (120800652); 3-oxo-5-alpha-steroid 4-dehydrogenase 3 / polyprenol reductase: srd5a3 (120790351).

[C21-Steroid hormone biosynthesis, progesterone => cortisol/cortisone (module M00109, complete in this genome)]
(1) Progesterone <=> 17alpha-Hydroxyprogesterone. Progesterone + [Reduced NADPH---hemoprotein reductase] + Oxygen <=> 17alpha-Hydroxyprogesterone + [Oxidized NADPH---hemoprotein reductase] + H2O (R02211, EC 1.14.14.19). Catalysed by steroid 17alpha-monooxygenase / 17alpha-hydroxyprogesterone deacetylase: cyp17a1, 120797261.
(2) 17alpha-Hydroxyprogesterone <=> 11-Deoxycortisol. 17alpha-Hydroxyprogesterone + [Reduced NADPH---hemoprotein reductase] + Oxygen <=> 11-Deoxycortisol + [Oxidized NADPH---hemoprotein reductase] + H2O (R03326, EC 1.14.14.16). Catalysed by steroid 21-monooxygenase: cyp21a2 (120784356).
(3) 11-Deoxycortisol <=> Cortisol. 11-Deoxycortisol + 2 Reduced ferredoxin + Oxygen + 2 H+ <=> Cortisol + 2 Oxidized ferredoxin + H2O (R02843, EC 1.14.15.4). Catalysed by steroid 11beta-monooxygenase: 120784322.
(4) Cortisol <=> Cortisone. Cortisol + NAD+ <=> Cortisone + NADH + H+ (R02834, EC 1.1.1.-). Catalysed by corticosteroid 11-beta-dehydrogenase isozyme 2: hsd11b2 (120793488). Alternatively: Cortisol + NADP+ <=> Cortisone + NADPH + H+ (R02836, EC 1.1.1.146). Catalysed by corticosteroid 11-beta-dehydrogenase isozyme 1: hsd11b1la (120790442).

[Urea cycle (module M00029, complete in this genome)]
(1) Ammonia <=> Carbamoyl phosphate. 2 ATP + Ammonia + CO2 + H2O <=> 2 ADP + Orthophosphate + Carbamoyl phosphate (R00149, EC 6.3.4.16). Catalysed by carbamoyl-phosphate synthase (ammonia): cps1 (120801664).
(2) Carbamoyl phosphate + L-Ornithine <=> L-Citrulline. Carbamoyl phosphate + L-Ornithine <=> Orthophosphate + L-Citrulline (R01398, EC 2.1.3.3). Catalysed by ornithine carbamoyltransferase: otc (120801301).
(3) L-Citrulline + L-Aspartate <=> N-(L-Arginino)succinate. ATP + L-Citrulline + L-Aspartate <=> AMP + Diphosphate + N-(L-Arginino)succinate (R01954, EC 6.3.4.5). Catalysed by argininosuccinate synthase: ass1 (120806424).
(4) N-(L-Arginino)succinate <=> L-Arginine + Fumarate. N-(L-Arginino)succinate <=> Fumarate + L-Arginine (R01086, EC 4.3.2.1). Catalysed by argininosuccinate lyase: asl (120802090).
(5) L-Arginine <=> L-Ornithine + Urea. L-Arginine + H2O <=> L-Ornithine + Urea (R00551, EC 3.5.3.1). Catalysed by arginase: arg1 (120794746), arg2 (120795186).

[Guanine ribonucleotide biosynthesis, IMP => GDP,GTP (module M00050, complete in this genome)]
(1) IMP <=> Xanthosine 5'-phosphate. IMP + NAD+ + H2O <=> Xanthosine 5'-phosphate + NADH + H+ (R01130, EC 1.1.1.205). Catalysed by IMP dehydrogenase: impdh1a (120793317), impdh1b (120800109), impdh2 (120804031).
(2) Xanthosine 5'-phosphate <=> GMP. ATP + Xanthosine 5'-phosphate + Ammonia <=> AMP + Diphosphate + GMP (R01230, EC 6.3.5.2). Catalysed by GMP synthase (glutamine-hydrolysing): gmps (120792344). Alternatively: ATP + Xanthosine 5'-phosphate + L-Glutamine + H2O <=> AMP + Diphosphate + GMP + L-Glutamate (R01231, EC 6.3.5.2). Catalysed by GMP synthase (glutamine-hydrolysing): gmps.
(3) GMP <=> GDP. ATP + GMP <=> ADP + GDP (R00332, EC 2.7.4.8). Catalysed by guanylate kinase: guk1b (120791121), guk1a (120798518).
(4) GDP <=> GTP. ATP + GDP <=> ADP + GTP (R00330, EC 2.7.4.6). Catalysed by nucleoside-diphosphate kinase: 120788342, nme3, nme6, nme7, 120794128, nme4; adenylate/nucleoside-diphosphate kinase: ak9.

[Pyrimidine ribonucleotide biosynthesis, UMP => UDP/UTP,CDP/CTP (module M00052, complete in this genome)]
(1) UMP <=> UDP. ATP + UMP <=> ADP + UDP (R00158, EC 2.7.4.14). Catalysed by UMP-CMP kinase: cmpk1 (120798433); UMP-CMP kinase 2, mitochondrial: cmpk2 (120795670).
(2) UDP <=> UTP. ATP + UDP <=> ADP + UTP (R00156, EC 2.7.4.6). Catalysed by nucleoside-diphosphate kinase: 120788342, nme3, nme6, nme7, 120794128, nme4; adenylate/nucleoside-diphosphate kinase: ak9.
(3) UTP <=> CTP. ATP + UTP + Ammonia <=> ADP + Orthophosphate + CTP (R00571, EC 6.3.4.2). Catalysed by CTP synthase: 120784453, ctps1a (120786750). Alternatively: ATP + UTP + L-Glutamine + H2O <=> ADP + Orthophosphate + CTP + L-Glutamate (R00573, EC 6.3.4.2). Catalysed by CTP synthase: 120784453, ctps1a.
(4) CTP <=> CDP. ATP + CDP <=> ADP + CTP (R00570, EC 2.7.4.6). Catalysed by nucleoside-diphosphate kinase: 120788342, nme3, nme6, nme7, 120794128, nme4; adenylate/nucleoside-diphosphate kinase: ak9.

[C1-unit interconversion, eukaryotes (module M00141, complete in this genome)]
(1) Tetrahydrofolate <=> 5,10-Methylenetetrahydrofolate. 5,10-Methylenetetrahydrofolate + Glycine + H2O <=> Tetrahydrofolate + L-Serine (R00945, EC 2.1.2.1). Catalysed by glycine hydroxymethyltransferase: shmt2 (120783098), shmt1 (120788307), 120804294.
(2) 5,10-Methylenetetrahydrofolate <=> 5,10-Methenyltetrahydrofolate. 5,10-Methylenetetrahydrofolate + NADP+ <=> 5,10-Methenyltetrahydrofolate + NADPH (R01220, EC 1.5.1.5). Catalysed by methylenetetrahydrofolate dehydrogenase (NADP+) / methenyltetrahydrofolate cyclohydrolase / formyltetrahydrofolate synthetase: mthfd1b (120795619). Alternatively: 5,10-Methylenetetrahydrofolate + NAD+ <=> 5,10-Methenyltetrahydrofolate + NADH (R01218, EC 1.5.1.15). Catalysed by methylenetetrahydrofolate dehydrogenase(NAD+) / 5,10-methenyltetrahydrofolate cyclohydrolase: mthfd2 (120805230), mthfd2l (120805348).
(3) 5,10-Methenyltetrahydrofolate <=> 10-Formyltetrahydrofolate. 5,10-Methenyltetrahydrofolate + H2O <=> 10-Formyltetrahydrofolate + H+ (R01655, EC 3.5.4.9). Catalysed by methylenetetrahydrofolate dehydrogenase (NADP+) / methenyltetrahydrofolate cyclohydrolase / formyltetrahydrofolate synthetase: mthfd1b; methylenetetrahydrofolate dehydrogenase(NAD+) / 5,10-methenyltetrahydrofolate cyclohydrolase: mthfd2, mthfd2l.
(4) 10-Formyltetrahydrofolate <=> Tetrahydrofolate. Tetrahydrofolate + Formate + ATP <=> ADP + Orthophosphate + 10-Formyltetrahydrofolate (R00943, EC 6.3.4.3). Catalysed by methylenetetrahydrofolate dehydrogenase (NADP+) / methenyltetrahydrofolate cyclohydrolase / formyltetrahydrofolate synthetase: mthfd1b; monofunctional C1-tetrahydrofolate synthase, mitochondrial: mthfd1l (120788805).

[Catecholamine biosynthesis, tyrosine => dopamine => noradrenaline => adrenaline (module M00042, complete in this genome)]
(1) L-Tyrosine <=> 3,4-Dihydroxy-L-phenylalanine. L-Tyrosine + Oxygen <=> 3,4-Dihydroxy-L-phenylalanine + H2O (R00731, EC 1.14.18.1). Catalysed by tyrosinase: tyr (120792070), 120794477, 120802701. Alternatively: Tetrahydrobiopterin + L-Tyrosine + Oxygen <=> 3,4-Dihydroxy-L-phenylalanine + Dihydrobiopterin + H2O (R01815, EC 1.14.16.2). Catalysed by tyrosine 3-monooxygenase: th (120793270), th2 (120799032).
(2) 3,4-Dihydroxy-L-phenylalanine <=> Dopamine. 3,4-Dihydroxy-L-phenylalanine <=> Dopamine + CO2 (R02080, EC 4.1.1.28). Catalysed by aromatic-L-amino-acid/L-tryptophan decarboxylase: ddc (120783751).
(3) Dopamine <=> L-Noradrenaline. Dopamine + 2 Ascorbate + Oxygen <=> L-Noradrenaline + 2 Monodehydroascorbate + H2O (R02535, EC 1.14.17.1). Catalysed by dopamine beta-monooxygenase: dbh (120806361).
(4) L-Noradrenaline <=> L-Adrenaline. S-Adenosyl-L-methionine + L-Noradrenaline <=> S-Adenosyl-L-homocysteine + L-Adrenaline (R02533, EC 2.1.1.28). Catalysed by phenylethanolamine N-methyltransferase: 120794598.

[Coenzyme A biosynthesis, pantothenate => CoA (module M00120, complete in this genome)]
(1) Pantothenate <=> D-4'-Phosphopantothenate. ATP + Pantothenate <=> ADP + D-4'-Phosphopantothenate (R03018, EC 2.7.1.33). Catalysed by type II pantothenate kinase: pank2 (120795089), pank1a (120796536).
(2) D-4'-Phosphopantothenate <=> (R)-4'-Phosphopantothenoyl-L-cysteine. ATP + D-4'-Phosphopantothenate + L-Cysteine <=> AMP + Diphosphate + (R)-4'-Phosphopantothenoyl-L-cysteine (R04230, EC 6.3.2.51). Catalysed by phosphopantothenate---cysteine ligase (ATP): ppcs (120783214).
(3) (R)-4'-Phosphopantothenoyl-L-cysteine <=> Pantetheine 4'-phosphate. (R)-4'-Phosphopantothenoyl-L-cysteine <=> Pantetheine 4'-phosphate + CO2 (R03269, EC 4.1.1.36). Catalysed by phosphopantothenoylcysteine decarboxylase: ppcdc (120793134).
(4) Pantetheine 4'-phosphate <=> Dephospho-CoA. ATP + Pantetheine 4'-phosphate <=> Diphosphate + Dephospho-CoA (R03035, EC 2.7.7.3). Catalysed by phosphopantetheine adenylyltransferase / dephospho-CoA kinase: coasy (120794207).
(5) Dephospho-CoA <=> CoA. ATP + Dephospho-CoA <=> ADP + CoA (R00130, EC 2.7.1.24). Catalysed by dephospho-CoA kinase: dcakd (120794397); phosphopantetheine adenylyltransferase / dephospho-CoA kinase: coasy.

[Sphingosine biosynthesis (module M00099, complete in this genome)]
(1) Palmitoyl-CoA <=> 3-Dehydrosphinganine. Palmitoyl-CoA + L-Serine <=> 3-Dehydrosphinganine + CoA + CO2 (R01281, EC 2.3.1.50). Catalysed by serine palmitoyltransferase: sptlc2b (120789239), 120795735, sptlc3 (120796903), sptlc1 (120806445).
(2) 3-Dehydrosphinganine <=> Sphinganine. Sphinganine + NADP+ <=> 3-Dehydrosphinganine + NADPH + H+ (R02978, EC 1.1.1.102). Catalysed by 3-dehydrosphinganine reductase: kdsr (120799423).
(3) Sphinganine <=> Dihydroceramide. Acyl-CoA + Sphinganine <=> CoA + Dihydroceramide (R06517, EC 2.3.1.291, 2.3.1.297, 2.3.1.298, 2.3.1.299). Catalysed by sphingoid base N-stearoyltransferase: cers1 (120791315); sphingoid base N-palmitoyltransferase: cers6 (120801585), 120803324, cers5 (120807600); very-long-chain ceramide synthase: cers2b (120784272), cers2a (120786098), 120790850, 120799047; very-long-chain ceramide synthase / ultra-long-chain ceramide synthase: cers3b (120793324), cers3a (120796400).
(4) Dihydroceramide <=> N-Acylsphingosine. Dihydroceramide + 2 Ferrocytochrome b5 + Oxygen + 2 H+ <=> N-Acylsphingosine + 2 Ferricytochrome b5 + 2 H2O (R06519, EC 1.14.19.17). Catalysed by sphingolipid 4-desaturase/C4-monooxygenase: degs2 (120795314), degs1 (120796348).
(5) N-Acylsphingosine <=> Sphingosine. N-Acylsphingosine + H2O <=> Fatty acid + Sphingosine (R01494, EC 3.5.1.23). Catalysed by alkaline ceramidase: acer1 (120790703), acer2 (120799914); acid ceramidase: asah1b (120800266); neutral ceramidase: asah2 (120794159).

[N-glycan precursor trimming (module M00073, complete in this genome)]
(1) (Glc)3 (GlcNAc)2 (Man)9 (Asn)1 <=> (Glc)2 (GlcNAc)2 (Man)9 (Asn)1. H2O + G00009 <=> beta-D-Glucose + G00171 (R05979, EC 3.2.1.106). Catalysed by mannosyl-oligosaccharide glucosidase: mogs (120800908).
(2) (Glc)2 (GlcNAc)2 (Man)9 (Asn)1 <=> (Glc)1 (GlcNAc)2 (Man)9 (Asn)1. H2O + G00171 <=> D-Glucose + G00010 (R05980, EC 3.2.1.207). Catalysed by mannosyl-oligosaccharide alpha-1,3-glucosidase: ganabb (120785243).
(3) (Glc)1 (GlcNAc)2 (Man)9 (Asn)1 <=> (GlcNAc)2 (Man)9 (Asn)1. H2O + G00010 <=> D-Glucose + G00011 (R05981, EC 3.2.1.207). Catalysed by mannosyl-oligosaccharide alpha-1,3-glucosidase: ganabb.
(4) (GlcNAc)2 (Man)9 (Asn)1 <=> (GlcNAc)2 (Man)8 (Asn)1. H2O + G00011 <=> D-Mannose + G10694 (R06722, EC 3.2.1.209). Catalysed by endoplasmic reticulum Man9GlcNAc2 1,2-alpha-mannosidase: man1b1b (120805701), man1b1a (120806846).
(5) (GlcNAc)2 (Man)8 (Asn)1 <=> (GlcNAc)2 (Man)5 (Asn)1. G10694 + 3 H2O <=> G00012 + 3 D-Mannose (R12479, EC 3.2.1.113). Catalysed by mannosyl-oligosaccharide alpha-1,2-mannosidase: 120784214, man1a1 (120788989), man1a2 (120801374).

[Keratan sulfate degradation (module M00079, complete in this genome)]
(1) Keratan sulfate <=> (Gal)2 (GlcNAc)2 (S)3. Reaction R07805. No gene is listed for this step.
(2) (Gal)2 (GlcNAc)2 (S)3 <=> (Gal)2 (GlcNAc)2 (S)2. G01945 + H2O <=> G01977 + Sulfate (R07806, EC 3.1.6.4). Catalysed by N-acetylgalactosamine-6-sulfatase: galns (120788744).
(3) (Gal)2 (GlcNAc)2 (S)2 <=> (Gal)1 (GlcNAc)2 (S)2. G01977 + H2O <=> G13073 + D-Galactose (R07807, EC 3.2.1.23). Catalysed by beta-galactosidase: glb1 (120800955).
(4) (Gal)1 (GlcNAc)2 (S)2 <=> (Gal)1 (GlcNAc)2 (S)1. G13073 + H2O <=> G13074 + Sulfate (R07808, EC 3.1.6.14). Catalysed by N-acetylglucosamine-6-sulfatase: gnsa, gnsb.
(5) (Gal)1 (GlcNAc)2 (S)1 <=> (Gal)1 (GlcNAc)1 (S)1. G13074 + H2O <=> G01391 + N-Acetyl-D-glucosamine (R07809, EC 3.2.1.52). Catalysed by hexosaminidase: hexb (120806142).
Alternative to steps 4-5: (Gal)1 (GlcNAc)2 (S)2 <=> (Gal)1 (GlcNAc)1 (S)1. G13073 + H2O <=> G01391 + N-Acetyl-D-glucosamine 6-sulfate (R07810, EC 3.2.1.52). Catalysed by hexosaminidase: hexb.

[Molybdenum cofactor biosynthesis, GTP => molybdenum cofactor (module M00880, complete in this genome)]
(1) GTP <=> (8S)-3',8-Cyclo-7,8-dihydroguanosine 5'-triphosphate. GTP + S-Adenosyl-L-methionine + Reduced acceptor <=> (8S)-3',8-Cyclo-7,8-dihydroguanosine 5'-triphosphate + 5'-Deoxyadenosine + L-Methionine + Acceptor (R09394, EC 4.1.99.22). Catalysed by GTP 3',8-cyclase / cyclic pyranopterin monophosphate synthase: mocs1 (120795840).
(2) (8S)-3',8-Cyclo-7,8-dihydroguanosine 5'-triphosphate <=> Precursor Z. (8S)-3',8-Cyclo-7,8-dihydroguanosine 5'-triphosphate + H2O <=> Precursor Z + Diphosphate (R11372, EC 4.6.1.17). Catalysed by GTP 3',8-cyclase / cyclic pyranopterin monophosphate synthase: mocs1.
(3) Precursor Z <=> Molybdopterin. Precursor Z + 2 Thiocarboxy-[sulfur-carrier protein] <=> Molybdopterin + 2 Sulfur-carrier protein (R09395, EC 2.8.1.12). Catalysed by molybdopterin synthase catalytic subunit: 120806152.
(4) Molybdopterin <=> Adenylated molybdopterin. ATP + Molybdopterin <=> Diphosphate + Adenylated molybdopterin (R09726, EC 2.7.7.75). Catalysed by gephyrin: gphnb (120789372), gphna (120795278).
(5) Adenylated molybdopterin <=> Molybdoenzyme molybdenum cofactor. Adenylated molybdopterin + Molybdate <=> Molybdoenzyme molybdenum cofactor + AMP + H2O (R09735, EC 2.10.1.1). Catalysed by gephyrin: gphnb, gphna.

[Guanine ribonucleotide degradation, GMP => Urate (module M00959, complete in this genome)]
(1) GMP <=> Guanosine. GMP + H2O <=> Guanosine + Orthophosphate (R01227, EC 3.1.3.5). Catalysed by 5'-nucleotidase: nt5c1aa, 120789167, 120792971, 120794113, 120794995, nt5c2a, nt5c2b, nt5c2l1; 5'-nucleotidase: 120788878, 120795590.
(2) Guanosine <=> Guanine. Guanosine + Orthophosphate <=> Guanine + alpha-D-Ribose 1-phosphate (R02147, EC 2.4.2.1). Catalysed by purine-nucleoside phosphorylase: pnp4a, pnp4b, pnp5a, 120799488; purine-nucleoside/S-methyl-5'-thioadenosine phosphorylase / adenosine deaminase: lacc1.
(3) Guanine <=> Xanthine. Guanine + H2O <=> Xanthine + Ammonia (R01676, EC 3.5.4.3). Catalysed by guanine deaminase: gda (120805742).
(4) Xanthine <=> Urate. Reaction R02103 (xdh), as in step 7 of module M00958. Alternatively: Reaction R02107 (xdh), as in step 7 of module M00958.

[CMP-Neu5Ac/Neu5Gc biosynthesis, animals, UDP-GlcNAc => CMP-Neu5Ac => CMP-Neu5Gc (module M00955, complete in this genome)]
(1) UDP-N-acetyl-alpha-D-glucosamine <=> N-Acetyl-D-mannosamine. UDP-N-acetyl-alpha-D-glucosamine + H2O <=> N-Acetyl-D-mannosamine + UDP (R00414, EC 3.2.1.183). Catalysed by bifunctional UDP-N-acetylglucosamine 2-epimerase / N-acetylmannosamine kinase: gne (120800274).
(2) N-Acetyl-D-mannosamine <=> N-Acetyl-D-mannosamine 6-phosphate. ATP + N-Acetyl-D-mannosamine <=> ADP + N-Acetyl-D-mannosamine 6-phosphate (R02705, EC 2.7.1.60). Catalysed by bifunctional UDP-N-acetylglucosamine 2-epimerase / N-acetylmannosamine kinase: gne.
(3) N-Acetyl-D-mannosamine 6-phosphate <=> N-Acetylneuraminate 9-phosphate. N-Acetylneuraminate 9-phosphate + Orthophosphate <=> N-Acetyl-D-mannosamine 6-phosphate + Phosphoenolpyruvate + H2O (R04435, EC 2.5.1.56, 2.5.1.57). Catalysed by sialic acid synthase: nansa (120800959).
(4) N-Acetylneuraminate 9-phosphate <=> N-Acetylneuraminate. N-Acetylneuraminate 9-phosphate + H2O <=> N-Acetylneuraminate + Orthophosphate (R01805, EC 3.1.3.29). Catalysed by N-acylneuraminate-9-phosphatase: 120796511.
(5) N-Acetylneuraminate <=> CMP-N-acetylneuraminate. CTP + N-Acetylneuraminate <=> Diphosphate + CMP-N-acetylneuraminate (R01117, EC 2.7.7.43). Catalysed by N-acylneuraminate/3-deoxy-D-glycero-D-galacto-nononate cytidylyltransferase: cmasa (120797656).
(6) CMP-N-acetylneuraminate <=> CMP-N-glycoloylneuraminate. Reaction R01115. No gene is listed for this step.

[Thyroid hormone biosynthesis, tyrosine => triiodothyronine/thyroxine (module M00043, complete in this genome)]
(1) L-Tyrosine <=> 3-Iodo-L-tyrosine. Hydroiodic acid + 3-Iodo-L-tyrosine <=> Iodine + L-Tyrosine (R03539, EC 1.11.1.8). Catalysed by thyroid peroxidase: epx (120792877), tpo (120795322).
(2) 3-Iodo-L-tyrosine <=> 3,5-Diiodo-L-tyrosine. Hydroiodic acid + 3,5-Diiodo-L-tyrosine <=> 3-Iodo-L-tyrosine + Iodine (R03973, EC 1.11.1.8). Catalysed by thyroid peroxidase: epx, tpo.
(3) 3,5-Diiodo-L-tyrosine <=> Triiodothyronine. 3-Iodo-L-tyrosine + 3,5-Diiodo-L-tyrosine + Hydrogen peroxide <=> Triiodothyronine + Dehydroalanine + 2 H2O (R03953, EC 1.11.1.8). Catalysed by thyroid peroxidase: epx, tpo.
(4) From the product of step 2: 3,5-Diiodo-L-tyrosine <=> Thyroxine. 2 3,5-Diiodo-L-tyrosine + Hydrogen peroxide <=> Thyroxine + Dehydroalanine + 2 H2O (R03208, EC 1.11.1.8). Catalysed by thyroid peroxidase: epx, tpo.

[Methionine degradation (module M00035, complete in this genome)]
(1) L-Methionine <=> S-Adenosyl-L-methionine. Reaction R00177 (120794022, mat1a, mat2b, mat2ab, mat2aa), as in step 1 of module M00034.
(2) S-Adenosyl-L-methionine <=> S-Adenosyl-L-homocysteine. S-Adenosyl-L-methionine + DNA cytosine <=> S-Adenosyl-L-homocysteine + 5-Methylcytosine in DNA (R04858, EC 2.1.1.37). Catalysed by DNA (cytosine-5)-methyltransferase 1: dnmt1 (120804804); DNA (cytosine-5)-methyltransferase 3: 120788785, dnmt3ab (120795245).
(3) S-Adenosyl-L-homocysteine <=> L-Homocysteine. S-Adenosyl-L-homocysteine + H2O <=> Adenosine + L-Homocysteine (R00192, EC 3.13.2.1). Catalysed by adenosylhomocysteinase: 120782954, 120793191, ahcyl2b (120800100), ahcyl1 (120803704), ahcy (120807337).
(4) L-Serine + L-Homocysteine <=> L-Cystathionine. L-Serine + L-Homocysteine <=> L-Cystathionine + H2O (R01290, EC 4.2.1.22). Catalysed by cystathionine beta-synthase: cbsa (120798193), cbsb (120801464).

[Adenine ribonucleotide biosynthesis, IMP => ADP,ATP (module M00049, complete in this genome)]
(1) IMP <=> N6-(1,2-Dicarboxyethyl)-AMP. GTP + IMP + L-Aspartate <=> GDP + Orthophosphate + N6-(1,2-Dicarboxyethyl)-AMP (R01135, EC 6.3.4.4). Catalysed by adenylosuccinate synthase: adss1 (120794916), adss2 (120796573), adss2l (120803040).
(2) N6-(1,2-Dicarboxyethyl)-AMP <=> AMP. N6-(1,2-Dicarboxyethyl)-AMP <=> Fumarate + AMP (R01083, EC 4.3.2.2). Catalysed by adenylosuccinate lyase: adsl.
(3) AMP => ADP. ATP + AMP <=> 2 ADP (R00127, EC 2.7.4.3). Catalysed by adenylate kinase: ak2 (120786887), ak5l (120787490), 120788980, ak4 (120790774), ak7b (120795501), ak5 (120799474), ak8 (120804736), ak1 (120806022); adenylate kinase: ak6 (120805040); adenylate/nucleoside-diphosphate kinase: ak9. Alternatively: Nucleoside triphosphate + AMP <=> NDP + ADP (R00333, EC 2.7.4.10). Catalysed by nucleoside-triphosphate--adenylate kinase: ak3 (120806764).
(4) ADP <=> ATP. ATP + NDP <=> ADP + Nucleoside triphosphate (R00331, EC 2.7.4.6). Catalysed by nucleoside-diphosphate kinase: 120788342, nme3, nme6, nme7, 120794128, nme4; adenylate/nucleoside-diphosphate kinase: ak9.

[Inositol phosphate metabolism, PI=> PIP2 => Ins(1,4,5)P3 => Ins(1,3,4,5)P4 (module M00130, complete in this genome)]
(1) 1-Phosphatidyl-D-myo-inositol <=> 1-Phosphatidyl-1D-myo-inositol 4-phosphate. ATP + 1-Phosphatidyl-D-myo-inositol <=> ADP + 1-Phosphatidyl-1D-myo-inositol 4-phosphate (R03361, EC 2.7.1.67). Catalysed by phosphatidylinositol 4-kinase A: pi4kab (120805157), pi4kaa (120806251); phosphatidylinositol 4-kinase type 2: pi4k2b (120800879), pi4k2a (120800976); phosphatidylinositol 4-kinase B: pi4kb (120784527), 120786602.
